1432_or_mb1_mdr_rdr_dp_mb2_lib_bz_fix (JorgeAEP/JorgeEspejel_MasterThesis): Alanine and Aspartate Metabolism
Organism: an organism or community that the file does not name
7 reactions and 20 genes.
The model file names no subsystems; reactions are grouped by the subsystem or pathway that their identifiers have in BiGG, VMH, KEGG or MetaCyc, so a group may be only a fragment of its pathway.

1. Alanine racemase (ALAR), EC 5.1.1.1
   L-Alanine <-> D-Alanine  (cytosol)
   Genes: KOCFGI_00626 or KOCFGI_03185 or KOCFGI_04518 or KOCFGI_04535 or KOCFGI_04675 or KOCFGI_04676
   Rhea 20249, 20250; KEGG R00401; MetaNetX MNXR95693

2. D-Amino acid dehydrogenase (DAAD), EC 1.4.99.1
   D-Alanine + FAD + H2O -> FADH2 + Ammonium + Pyruvate  (cytosol)
   Genes: KOCFGI_04677
   MetaNetX MNXR97073

3. L-alanine transaminase (ALATA_L), EC 2.6.1.2
   2-Oxoglutarate + L-Alanine <-> L-Glutamate + Pyruvate  (cytosol)
   Genes: KOCFGI_01047 or KOCFGI_03751
   Rhea 19453, 19454; KEGG R00258; MetaNetX MNXR95698

4. Aspartate transaminase (ASPTA), EC 2.6.1.1
   2-Oxoglutarate + L-Aspartate <-> L-Glutamate + Oxaloacetate  (cytosol)
   Genes: KOCFGI_00068 or KOCFGI_02017 or KOCFGI_02734 or KOCFGI_03523 or KOCFGI_03751 or KOCFGI_04188 or KOCFGI_04776 or KOCFGI_05549
   Rhea 21824, 21825; KEGG R00355; MetaNetX MNXR96079

5. Aspartate racemase (ASPR), EC 5.1.1.13
   D-Aspartate <-> L-Aspartate  (cytosol)
   Genes: KOCFGI_01712
   Rhea 14973, 14974; KEGG R00491; MetaNetX MNXR96097

6. Asparagine synthase (glutamine-hydrolysing) (ASNS1), EC 6.3.5.4
   L-Aspartate + ATP + L-Glutamine + H2O -> AMP + L-Asparagine + L-Glutamate + H+ + Diphosphate  (cytosol)
   Genes: KOCFGI_04153 or KOCFGI_04702
   Rhea 12228, 12229; KEGG R00578; MetaNetX MNXR96059

7. L-aspartate oxidase (ASPO1), EC 1.4.3.16, 1.4.3.2
   L-Aspartate + H2O + O2 -> Hydrogen peroxide + Ammonium + Oxaloacetate  (cytosol)
   Genes: KOCFGI_00586
   Rhea 19025, 19026; KEGG R00357; MetaNetX MNXR96088

Genes: KOCFGI_00626, KOCFGI_03185, KOCFGI_04518, KOCFGI_04535, KOCFGI_04675, KOCFGI_04676, KOCFGI_01047, KOCFGI_03751, KOCFGI_04153, KOCFGI_04702, KOCFGI_00586, KOCFGI_01712, KOCFGI_00068, KOCFGI_02017, KOCFGI_02734, KOCFGI_03523, KOCFGI_04188, KOCFGI_04776, KOCFGI_05549, KOCFGI_04677